Methane metabolism in Helicobacter pylori Hp P 62
Subsystem of AGORA2 Helicobacter pylori Hp P 62, a genome-scale metabolic model of Helicobacter pylori Hp P 62, version 2.01. It holds 3 reactions and 2 genes.
Reactions are grouped by the subsystem they have in other AGORA2 strains.

- alpha,beta-Dihydroxyethyl-ThDP + formaldehyde <=> glycerone + proton + Thiamine diphosphate in the cytoplasm. alpha,beta-Dihydroxyethyl-TPP:formaldehyde glycolaldehydetransferase, encoded by WP_001904629.1.
- formaldehyde + D-xylulose 5-phosphate(2-) <=> glycerone + Glyceraldehyde 3-phosphate in the cytoplasm. D-Xylulose-5-phosphate:formaldehyde glycolaldehydetransferase, encoded by WP_001904629.1.
- 5,10-Methylenetetrahydromethanopterin + Nicotinamide adenine dinucleotide phosphate <=> 5,10-Methenyl-5,6,7,8-tetrahydromethanopterin + Nicotinamide adenine dinucleotide phosphate - reduced in the cytoplasm. 5,10-Methylenetetrahydromethanopterin: NADP+ Oxidoreductase, encoded by WP_001169345.1.

Genes: WP_001904629.1, WP_001169345.1